modelKMX_Amylase (edkerk/pcSecYeastSpecies): Reactions with no subsystem (part 23 of 106)
Organism: an organism or community that the file does not name
17128 reactions and 738 genes.

4691. KLMA 20798 M8 GLNG Golgi N linked glycosylation III sec MPoLII complex
   7.8 GDP-alpha-D-mannose[Golgi] + KLMA 20798 M8 GNG G2[Golgi] -> 7.8 GDP[Golgi] + KLMA 20798 M8 GNG G3[Golgi]  (Golgi)

4692. KLMA 20798 M8 GLNG Golgi N linked glycosylation II sec Mnn1p Mnn2p Mnn5p complex
   GDP-alpha-D-mannose[Golgi] + KLMA 20798 M8 GNG G3[Golgi] -> GDP[Golgi] + KLMA 20798 M8 GNG G4[Golgi]  (Golgi)

4693. KLMA_20798_M8_GNG_G4 Mature
   KLMA 20798 M8 GNG G4[Golgi] -> KLMA 20798 M8 GNG G4 mature[Golgi]  (Golgi)

4694. KLMA_20808 folding into m
   KLMA 20808 peptide -> KLMA 20808 folding  (mitochondrion)

4695. KLMA_20808 Misfolding
   KLMA 20808 folding -> KLMA 20808 misfolding  (mitochondrion)

4696. KLMA_20808 Misfolding
   KLMA 20808 misfolding -> KLMA 20808 subunit  (mitochondrion)

4697. KLMA 20811 M9 ERAD2B
   KLMA_20811_M9_misf -> KLMA_20811_M9_misf_G1  (endoplasmic reticulum)

4698. KLMA 20811 M9 GPImisfoldII
   KLMA_20811_M9_misf_G3 -> KLMA_20811_M9_misf_G4  (endoplasmic reticulum)

4699. KLMA_20811_M9_Survaliancecplx formation of misfoled protein_Yos9p_Hrd3p_Hrd1p_Usa1p_Der1p
   KLMA_20811_M9_misf_G4 -> KLMA_20811_M9_misf_G5  (endoplasmic reticulum)

4700. KLMA_20811_degradation_misfolding_c
   KLMA 20811 misfolding -> KLMA 20811 subunit  (cytoplasm)

4701. r_KLMA_20811_subunit_degradation
   555 ATP + 555 H2O + KLMA 20811 subunit -> 555 H+ + 555 ADP + 555 phosphate + 25 L-glycine + 23 L-serine + 36 L-glutamate + 8 L-glutamine + 24 L-aspartate + 30 L-alanine + 24 L-asparagine + 14 L-arginine + 24 L-threonine + L-cysteine + 7 L-tryptophan + 11 L-methionine + 35 L-leucine + 25 L-valine + 30 L-isoleucine + 40 L-lysine + 16 L-proline + 10 L-histidine + 23 L-phenylalanine + 22 L-tyrosine  (cytoplasm)

4702. KLMA 20811 M9 cycle accumulation
   KLMA_20811_M9_misf -> KLMA_20811_M9_misf2  (endoplasmic reticulum)

4703. KLMA 20811 M8 GLNG Golgi N linked glycosylation I sec Och1p complex
   GDP-alpha-D-mannose[Golgi] + KLMA 20811 M8[Golgi] -> GDP[Golgi] + KLMA 20811 M8 GNG G1[Golgi]  (Golgi)

4704. KLMA 20811 M8 GLNG Golgi N linked glycosylation II sec MPOLI complex
   GDP-alpha-D-mannose[Golgi] + KLMA 20811 M8 GNG G1[Golgi] -> GDP[Golgi] + KLMA 20811 M8 GNG G2[Golgi]  (Golgi)

4705. KLMA 20811 M8 GLNG Golgi N linked glycosylation III sec MPoLII complex
   7.8 GDP-alpha-D-mannose[Golgi] + KLMA 20811 M8 GNG G2[Golgi] -> 7.8 GDP[Golgi] + KLMA 20811 M8 GNG G3[Golgi]  (Golgi)

4706. KLMA 20811 M8 GLNG Golgi N linked glycosylation II sec Mnn1p Mnn2p Mnn5p complex
   GDP-alpha-D-mannose[Golgi] + KLMA 20811 M8 GNG G3[Golgi] -> GDP[Golgi] + KLMA 20811 M8 GNG G4[Golgi]  (Golgi)

4707. KLMA_20811_M8_GNG_G4 Mature
   KLMA 20811 M8 GNG G4[Golgi] -> KLMA 20811 M8 GNG G4 mature[Golgi]  (Golgi)

4708. KLMA_20817 folding into m
   KLMA 20817 peptide -> KLMA 20817 folding  (mitochondrion)

4709. KLMA_20817 Misfolding
   KLMA 20817 folding -> KLMA 20817 misfolding  (mitochondrion)

4710. KLMA_20817 Misfolding
   KLMA 20817 misfolding -> KLMA 20817 subunit  (mitochondrion)

4711. KLMA 20826 OG M1 M9 ERAD2B
   KLMA_20826_OG_M1_M9_misf -> KLMA_20826_OG_M1_M9_misf_G1  (endoplasmic reticulum)

4712. KLMA 20826 OG M1 M9 GPImisfoldII
   KLMA_20826_OG_M1_M9_misf_G3 -> KLMA_20826_OG_M1_M9_misf_G4  (endoplasmic reticulum)

4713. KLMA_20826_OG_M1_M9_Survaliancecplx formation of misfoled protein_Yos9p_Hrd3p_Hrd1p_Usa1p_Der1p
   KLMA_20826_OG_M1_M9_misf_G4 -> KLMA_20826_OG_M1_M9_misf_G5  (endoplasmic reticulum)

4714. KLMA_20826_degradation_misfolding_c
   KLMA 20826 misfolding -> KLMA 20826 subunit  (cytoplasm)

4715. r_KLMA_20826_subunit_degradation
   635 ATP + 635 H2O + KLMA 20826 subunit -> 635 H+ + 635 ADP + 635 phosphate + 33 L-glycine + 50 L-serine + 22 L-glutamate + 13 L-glutamine + 18 L-aspartate + 31 L-alanine + 23 L-asparagine + 15 L-arginine + 26 L-threonine + 9 L-cysteine + 17 L-tryptophan + 19 L-methionine + 47 L-leucine + 35 L-valine + 36 L-isoleucine + 27 L-lysine + 14 L-proline + 8 L-histidine + 25 L-phenylalanine + 22 L-tyrosine  (cytoplasm)

4716. KLMA 20826 OG M1 M9 cycle accumulation
   KLMA_20826_OG_M1_M9_misf -> KLMA_20826_OG_M1_M9_misf2  (endoplasmic reticulum)

4717. KLMA 20826 OG M1 M8 GLNG Golgi N linked glycosylation I sec Och1p complex
   4 GDP-alpha-D-mannose[Golgi] + KLMA 20826 OG M1 M8[Golgi] -> 4 GDP[Golgi] + KLMA 20826 OG M1 M8 GNG G1[Golgi]  (Golgi)

4718. KLMA 20826 OG M1 M8 GLNG Golgi N linked glycosylation II sec MPOLI complex
   4 GDP-alpha-D-mannose[Golgi] + KLMA 20826 OG M1 M8 GNG G1[Golgi] -> 4 GDP[Golgi] + KLMA 20826 OG M1 M8 GNG G2[Golgi]  (Golgi)

4719. KLMA 20826 OG M1 M8 GLNG Golgi N linked glycosylation III sec MPoLII complex
   31.2 GDP-alpha-D-mannose[Golgi] + KLMA 20826 OG M1 M8 GNG G2[Golgi] -> 31.2 GDP[Golgi] + KLMA 20826 OG M1 M8 GNG G3[Golgi]  (Golgi)

4720. KLMA 20826 OG M1 M8 GLNG Golgi N linked glycosylation II sec Mnn1p Mnn2p Mnn5p complex
   4 GDP-alpha-D-mannose[Golgi] + KLMA 20826 OG M1 M8 GNG G3[Golgi] -> 4 GDP[Golgi] + KLMA 20826 OG M1 M8 GNG G4[Golgi]  (Golgi)

4721. KLMA 20826 OG M1 M8 GNG G4 GLOG Golgi O linked manosylation I sec Kre2p ktr1p ktr3p complex
   3 GDP-alpha-D-mannose[Golgi] + KLMA 20826 OG M1 M8 GNG G4[Golgi] -> 3 GDP[Golgi] + KLMA 20826 OG M1 M8 GNG G4 GOG G1[Golgi]  (Golgi)

4722. KLMA 20826 OG M1 M8 GNG G4 GLOG Golgi O linked manosylation II sec Mnn1p complex
   2 GDP-alpha-D-mannose[Golgi] + KLMA 20826 OG M1 M8 GNG G4 GOG G1[Golgi] -> 2 GDP[Golgi] + KLMA 20826 OG M1 M8 GNG G4 GOG G2[Golgi]  (Golgi)

4723. KLMA_20826_OG_M1_M8_GNG_G4_GOG_G2 Mature
   KLMA 20826 OG M1 M8 GNG G4 GOG G2[Golgi] -> KLMA 20826 OG M1 M8 GNG G4 GOG G2 mature[Golgi]  (Golgi)

4724. KLMA_20829_DSB_PDI_II_PDI1_ERV2_Ero1p_complex Formation of folding complex with Kar2ATP and disulfide bond formation
   PDI-ox + KLMA_20829_Kar2ATPcplx -> PDI + KLMA_20829_DSB  (endoplasmic reticulum)

4725. KLMA 20829 DSB M9 GPImisfoldII
   KLMA_20829_DSB_M9_misf_G3 -> KLMA_20829_DSB_M9_misf_G4  (endoplasmic reticulum)

4726. KLMA_20829_DSB_M9_Survaliancecplx formation of misfoled protein_Yos9p_Hrd3p_Hrd1p_Usa1p_Der1p
   KLMA_20829_DSB_M9_misf_G4 -> KLMA_20829_DSB_M9_misf_G5  (endoplasmic reticulum)

4727. KLMA_20829_degradation_misfolding_c
   KLMA 20829 misfolding -> KLMA 20829 subunit  (cytoplasm)

4728. r_KLMA_20829_subunit_degradation
   591 ATP + 591 H2O + KLMA 20829 subunit -> 591 H+ + 591 ADP + 591 phosphate + 25 L-glycine + 45 L-serine + 34 L-glutamate + 18 L-glutamine + 26 L-aspartate + 21 L-alanine + 36 L-asparagine + 16 L-arginine + 27 L-threonine + 8 L-cysteine + 6 L-tryptophan + 3 L-methionine + 54 L-leucine + 14 L-valine + 18 L-isoleucine + 22 L-lysine + 17 L-proline + 12 L-histidine + 25 L-phenylalanine + 29 L-tyrosine  (cytoplasm)

4729. KLMA 20829 DSB M8 GLNG Golgi N linked glycosylation I sec Och1p complex
   9 GDP-alpha-D-mannose[Golgi] + KLMA 20829 DSB M8[Golgi] -> 9 GDP[Golgi] + KLMA 20829 DSB M8 GNG G1[Golgi]  (Golgi)

4730. KLMA 20829 DSB M8 GLNG Golgi N linked glycosylation II sec MPOLI complex
   9 GDP-alpha-D-mannose[Golgi] + KLMA 20829 DSB M8 GNG G1[Golgi] -> 9 GDP[Golgi] + KLMA 20829 DSB M8 GNG G2[Golgi]  (Golgi)

4731. KLMA 20829 DSB M8 GLNG Golgi N linked glycosylation III sec MPoLII complex
   70.2 GDP-alpha-D-mannose[Golgi] + KLMA 20829 DSB M8 GNG G2[Golgi] -> 70.2 GDP[Golgi] + KLMA 20829 DSB M8 GNG G3[Golgi]  (Golgi)

4732. KLMA 20829 DSB M8 GLNG Golgi N linked glycosylation II sec Mnn1p Mnn2p Mnn5p complex
   9 GDP-alpha-D-mannose[Golgi] + KLMA 20829 DSB M8 GNG G3[Golgi] -> 9 GDP[Golgi] + KLMA 20829 DSB M8 GNG G4[Golgi]  (Golgi)

4733. KLMA_20829_DSB_M8_GNG_G4 Mature
   KLMA 20829 DSB M8 GNG G4[Golgi] -> KLMA 20829 DSB M8 GNG G4 mature[Golgi]  (Golgi)

4734. KLMA_20830_ERAD2B
   KLMA_20830_misf -> KLMA_20830_misf_G1  (endoplasmic reticulum)

4735. KLMA_20830_ER no real function3
   KLMA_20830_misf_G1 -> KLMA_20830_misf_G2  (endoplasmic reticulum)

4736. KLMA_20830_ER no real function4
   KLMA_20830_misf_G2 -> KLMA_20830_misf_G3  (endoplasmic reticulum)

4737. KLMA 20830 GPImisfoldII
   KLMA_20830_misf_G3 -> KLMA_20830_misf_G4  (endoplasmic reticulum)

4738. KLMA_20830_Survaliancecplx formation of misfoled protein_Yos9p_Hrd3p_Hrd1p_Usa1p_Der1p
   KLMA_20830_misf_G4 -> KLMA_20830_misf_G5  (endoplasmic reticulum)

4739. KLMA 20830 ERAD sec Dsk2p Rad23p Uba1p complex
   KLMA 20830 misf G6 -> KLMA 20830 misfolding  (cytoplasm)

4740. KLMA_20830_degradation_misfolding_c
   KLMA 20830 misfolding -> KLMA 20830 subunit  (cytoplasm)

4741. r_KLMA_20830_subunit_degradation
   754 ATP + 754 H2O + KLMA 20830 subunit -> 754 H+ + 754 ADP + 754 phosphate + 42 L-glycine + 53 L-serine + 25 L-glutamate + 14 L-glutamine + 18 L-aspartate + 46 L-alanine + 28 L-asparagine + 24 L-arginine + 27 L-threonine + 11 L-cysteine + 7 L-tryptophan + 21 L-methionine + 44 L-leucine + 42 L-valine + 41 L-isoleucine + 31 L-lysine + 24 L-proline + 10 L-histidine + 43 L-phenylalanine + 30 L-tyrosine  (cytoplasm)

4742. KLMA_20830_cycle_accumulation
   KLMA_20830_misf -> KLMA_20830_misf2  (endoplasmic reticulum)

4743. KLMA_20830 Mature
   KLMA_20830[Golgi] -> KLMA 20830 mature[Golgi]  (Golgi)

4744. KLMA 20833 M9 ERAD2B
   KLMA_20833_M9_misf -> KLMA_20833_M9_misf_G1  (endoplasmic reticulum)

4745. KLMA 20833 M9 GPImisfoldII
   KLMA_20833_M9_misf_G3 -> KLMA_20833_M9_misf_G4  (endoplasmic reticulum)

4746. KLMA_20833_M9_Survaliancecplx formation of misfoled protein_Yos9p_Hrd3p_Hrd1p_Usa1p_Der1p
   KLMA_20833_M9_misf_G4 -> KLMA_20833_M9_misf_G5  (endoplasmic reticulum)

4747. KLMA_20833_degradation_misfolding_c
   KLMA 20833 misfolding -> KLMA 20833 subunit  (cytoplasm)

4748. r_KLMA_20833_subunit_degradation
   668 ATP + 668 H2O + KLMA 20833 subunit -> 668 H+ + 668 ADP + 668 phosphate + 31 L-glycine + 61 L-serine + 20 L-glutamate + 9 L-glutamine + 13 L-aspartate + 42 L-alanine + 16 L-asparagine + 20 L-arginine + 32 L-threonine + 10 L-cysteine + 11 L-tryptophan + 17 L-methionine + 57 L-leucine + 44 L-valine + 37 L-isoleucine + 19 L-lysine + 18 L-proline + 9 L-histidine + 31 L-phenylalanine + 18 L-tyrosine  (cytoplasm)

4749. KLMA 20833 M9 cycle accumulation
   KLMA_20833_M9_misf -> KLMA_20833_M9_misf2  (endoplasmic reticulum)

4750. KLMA 20833 M8 GLNG Golgi N linked glycosylation I sec Och1p complex
   2 GDP-alpha-D-mannose[Golgi] + KLMA 20833 M8[Golgi] -> 2 GDP[Golgi] + KLMA 20833 M8 GNG G1[Golgi]  (Golgi)

4751. KLMA 20833 M8 GLNG Golgi N linked glycosylation II sec MPOLI complex
   2 GDP-alpha-D-mannose[Golgi] + KLMA 20833 M8 GNG G1[Golgi] -> 2 GDP[Golgi] + KLMA 20833 M8 GNG G2[Golgi]  (Golgi)

4752. KLMA 20833 M8 GLNG Golgi N linked glycosylation III sec MPoLII complex
   15.6 GDP-alpha-D-mannose[Golgi] + KLMA 20833 M8 GNG G2[Golgi] -> 15.6 GDP[Golgi] + KLMA 20833 M8 GNG G3[Golgi]  (Golgi)

4753. KLMA 20833 M8 GLNG Golgi N linked glycosylation II sec Mnn1p Mnn2p Mnn5p complex
   2 GDP-alpha-D-mannose[Golgi] + KLMA 20833 M8 GNG G3[Golgi] -> 2 GDP[Golgi] + KLMA 20833 M8 GNG G4[Golgi]  (Golgi)

4754. KLMA_20833_M8_GNG_G4 Mature
   KLMA 20833 M8 GNG G4[Golgi] -> KLMA 20833 M8 GNG G4 mature[Golgi]  (Golgi)

4755. KLMA 30001 M9 ERAD2B
   KLMA_30001_M9_misf -> KLMA_30001_M9_misf_G1  (endoplasmic reticulum)

4756. KLMA 30001 M9 GPImisfoldII
   KLMA_30001_M9_misf_G3 -> KLMA_30001_M9_misf_G4  (endoplasmic reticulum)

4757. KLMA_30001_M9_Survaliancecplx formation of misfoled protein_Yos9p_Hrd3p_Hrd1p_Usa1p_Der1p
   KLMA_30001_M9_misf_G4 -> KLMA_30001_M9_misf_G5  (endoplasmic reticulum)

4758. KLMA_30001_degradation_misfolding_c
   KLMA 30001 misfolding -> KLMA 30001 subunit  (cytoplasm)

4759. r_KLMA_30001_subunit_degradation
   709 ATP + 709 H2O + KLMA 30001 subunit -> 709 H+ + 709 ADP + 709 phosphate + 48 L-glycine + 44 L-serine + 20 L-glutamate + 16 L-glutamine + 13 L-aspartate + 54 L-alanine + 18 L-asparagine + 13 L-arginine + 25 L-threonine + 10 L-cysteine + 4 L-tryptophan + 21 L-methionine + 57 L-leucine + 55 L-valine + 41 L-isoleucine + 27 L-lysine + 15 L-proline + 7 L-histidine + 38 L-phenylalanine + 21 L-tyrosine  (cytoplasm)

4760. KLMA 30001 M9 cycle accumulation
   KLMA_30001_M9_misf -> KLMA_30001_M9_misf2  (endoplasmic reticulum)

4761. KLMA 30001 M8 GLNG Golgi N linked glycosylation I sec Och1p complex
   3 GDP-alpha-D-mannose[Golgi] + KLMA 30001 M8[Golgi] -> 3 GDP[Golgi] + KLMA 30001 M8 GNG G1[Golgi]  (Golgi)

4762. KLMA 30001 M8 GLNG Golgi N linked glycosylation II sec MPOLI complex
   3 GDP-alpha-D-mannose[Golgi] + KLMA 30001 M8 GNG G1[Golgi] -> 3 GDP[Golgi] + KLMA 30001 M8 GNG G2[Golgi]  (Golgi)

4763. KLMA 30001 M8 GLNG Golgi N linked glycosylation III sec MPoLII complex
   23.4 GDP-alpha-D-mannose[Golgi] + KLMA 30001 M8 GNG G2[Golgi] -> 23.4 GDP[Golgi] + KLMA 30001 M8 GNG G3[Golgi]  (Golgi)

4764. KLMA 30001 M8 GLNG Golgi N linked glycosylation II sec Mnn1p Mnn2p Mnn5p complex
   3 GDP-alpha-D-mannose[Golgi] + KLMA 30001 M8 GNG G3[Golgi] -> 3 GDP[Golgi] + KLMA 30001 M8 GNG G4[Golgi]  (Golgi)

4765. KLMA_30001_M8_GNG_G4 Mature
   KLMA 30001 M8 GNG G4[Golgi] -> KLMA 30001 M8 GNG G4 mature[Golgi]  (Golgi)

4766. KLMA_30010_ERAD2B
   KLMA_30010_misf -> KLMA_30010_misf_G1  (endoplasmic reticulum)

4767. KLMA_30010_ER no real function3
   KLMA_30010_misf_G1 -> KLMA_30010_misf_G2  (endoplasmic reticulum)

4768. KLMA_30010_ER no real function4
   KLMA_30010_misf_G2 -> KLMA_30010_misf_G3  (endoplasmic reticulum)

4769. KLMA 30010 GPImisfoldII
   KLMA_30010_misf_G3 -> KLMA_30010_misf_G4  (endoplasmic reticulum)

4770. KLMA_30010_Survaliancecplx formation of misfoled protein_Yos9p_Hrd3p_Hrd1p_Usa1p_Der1p
   KLMA_30010_misf_G4 -> KLMA_30010_misf_G5  (endoplasmic reticulum)

4771. KLMA 30010 ERAD sec Dsk2p Rad23p Uba1p complex
   KLMA 30010 misf G6 -> KLMA 30010 misfolding  (cytoplasm)

4772. KLMA_30010_degradation_misfolding_c
   KLMA 30010 misfolding -> KLMA 30010 subunit  (cytoplasm)

4773. r_KLMA_30010_subunit_degradation
   763 ATP + 763 H2O + KLMA 30010 subunit -> 763 H+ + 763 ADP + 763 phosphate + 43 L-glycine + 49 L-serine + 31 L-glutamate + 16 L-glutamine + 20 L-aspartate + 49 L-alanine + 28 L-asparagine + 22 L-arginine + 30 L-threonine + 9 L-cysteine + 8 L-tryptophan + 19 L-methionine + 58 L-leucine + 43 L-valine + 37 L-isoleucine + 32 L-lysine + 19 L-proline + 9 L-histidine + 39 L-phenylalanine + 27 L-tyrosine  (cytoplasm)

4774. KLMA_30010_cycle_accumulation
   KLMA_30010_misf -> KLMA_30010_misf2  (endoplasmic reticulum)

4775. KLMA_30010 Mature
   KLMA_30010[Golgi] -> KLMA 30010 mature[Golgi]  (Golgi)

4776. KLMA_30013 folding into m
   KLMA 30013 peptide -> KLMA 30013 folding  (mitochondrion)

4777. KLMA_30013 Misfolding
   KLMA 30013 folding -> KLMA 30013 misfolding  (mitochondrion)

4778. KLMA_30013 Misfolding
   KLMA 30013 misfolding -> KLMA 30013 subunit  (mitochondrion)

4779. KLMA_30017_ERAD2B
   KLMA_30017_misf -> KLMA_30017_misf_G1  (endoplasmic reticulum)

4780. KLMA_30017_ER no real function3
   KLMA_30017_misf_G1 -> KLMA_30017_misf_G2  (endoplasmic reticulum)

4781. KLMA_30017_ER no real function4
   KLMA_30017_misf_G2 -> KLMA_30017_misf_G3  (endoplasmic reticulum)

4782. KLMA 30017 GPImisfoldII
   KLMA_30017_misf_G3 -> KLMA_30017_misf_G4  (endoplasmic reticulum)

4783. KLMA_30017_Survaliancecplx formation of misfoled protein_Yos9p_Hrd3p_Hrd1p_Usa1p_Der1p
   KLMA_30017_misf_G4 -> KLMA_30017_misf_G5  (endoplasmic reticulum)

4784. KLMA 30017 ERAD sec Dsk2p Rad23p Uba1p complex
   KLMA 30017 misf G6 -> KLMA 30017 misfolding  (cytoplasm)

4785. KLMA_30017_degradation_misfolding_c
   KLMA 30017 misfolding -> KLMA 30017 subunit  (cytoplasm)

4786. r_KLMA_30017_subunit_degradation
   739 ATP + 739 H2O + KLMA 30017 subunit -> 739 H+ + 739 ADP + 739 phosphate + 41 L-glycine + 48 L-serine + 22 L-glutamate + 12 L-glutamine + 16 L-aspartate + 45 L-alanine + 23 L-asparagine + 22 L-arginine + 34 L-threonine + 12 L-cysteine + 11 L-tryptophan + 16 L-methionine + 43 L-leucine + 45 L-valine + 61 L-isoleucine + 20 L-lysine + 24 L-proline + 10 L-histidine + 41 L-phenylalanine + 24 L-tyrosine  (cytoplasm)

4787. KLMA_30017_cycle_accumulation
   KLMA_30017_misf -> KLMA_30017_misf2  (endoplasmic reticulum)

4788. KLMA_30017 Mature
   KLMA_30017[Golgi] -> KLMA 30017 mature[Golgi]  (Golgi)

4789. KLMA 30019 M9 ERAD2B
   KLMA_30019_M9_misf -> KLMA_30019_M9_misf_G1  (endoplasmic reticulum)

4790. KLMA 30019 M9 GPImisfoldII
   KLMA_30019_M9_misf_G3 -> KLMA_30019_M9_misf_G4  (endoplasmic reticulum)

4791. KLMA_30019_M9_Survaliancecplx formation of misfoled protein_Yos9p_Hrd3p_Hrd1p_Usa1p_Der1p
   KLMA_30019_M9_misf_G4 -> KLMA_30019_M9_misf_G5  (endoplasmic reticulum)

4792. KLMA_30019_degradation_misfolding_c
   KLMA 30019 misfolding -> KLMA 30019 subunit  (cytoplasm)

4793. r_KLMA_30019_subunit_degradation
   670 ATP + 670 H2O + KLMA 30019 subunit -> 670 H+ + 670 ADP + 670 phosphate + 31 L-glycine + 44 L-serine + 41 L-glutamate + 12 L-glutamine + 36 L-aspartate + 22 L-alanine + 22 L-asparagine + 23 L-arginine + 31 L-threonine + L-cysteine + 9 L-tryptophan + 2 L-methionine + 38 L-leucine + 38 L-valine + 36 L-isoleucine + 43 L-lysine + 28 L-proline + 11 L-histidine + 31 L-phenylalanine + 18 L-tyrosine  (cytoplasm)

4794. KLMA 30019 M9 cycle accumulation
   KLMA_30019_M9_misf -> KLMA_30019_M9_misf2  (endoplasmic reticulum)

4795. KLMA 30019 M8 GLNG Golgi N linked glycosylation I sec Och1p complex
   2 GDP-alpha-D-mannose[Golgi] + KLMA 30019 M8[Golgi] -> 2 GDP[Golgi] + KLMA 30019 M8 GNG G1[Golgi]  (Golgi)

4796. KLMA 30019 M8 GLNG Golgi N linked glycosylation II sec MPOLI complex
   2 GDP-alpha-D-mannose[Golgi] + KLMA 30019 M8 GNG G1[Golgi] -> 2 GDP[Golgi] + KLMA 30019 M8 GNG G2[Golgi]  (Golgi)

4797. KLMA 30019 M8 GLNG Golgi N linked glycosylation III sec MPoLII complex
   15.6 GDP-alpha-D-mannose[Golgi] + KLMA 30019 M8 GNG G2[Golgi] -> 15.6 GDP[Golgi] + KLMA 30019 M8 GNG G3[Golgi]  (Golgi)

4798. KLMA 30019 M8 GLNG Golgi N linked glycosylation II sec Mnn1p Mnn2p Mnn5p complex
   2 GDP-alpha-D-mannose[Golgi] + KLMA 30019 M8 GNG G3[Golgi] -> 2 GDP[Golgi] + KLMA 30019 M8 GNG G4[Golgi]  (Golgi)

4799. KLMA_30019_M8_GNG_G4 Mature
   KLMA 30019 M8 GNG G4[Golgi] -> KLMA 30019 M8 GNG G4 mature[Golgi]  (Golgi)

4800. KLMA 30028 OG M1 M9 ERAD2B
   KLMA_30028_OG_M1_M9_misf -> KLMA_30028_OG_M1_M9_misf_G1  (endoplasmic reticulum)

4801. KLMA 30028 OG M1 M9 GPImisfoldII
   KLMA_30028_OG_M1_M9_misf_G3 -> KLMA_30028_OG_M1_M9_misf_G4  (endoplasmic reticulum)

4802. KLMA 30028 OG M1 M9 sec Cue1p Ubc6p Ubc7p Hrd1p Hrd3p Der1p complex
   KLMA_30028_OG_M1_M9_misf_G4 -> KLMA_30028_OG_M1_M9_misf_G5  (endoplasmic reticulum)

4803. KLMA 30028 OG M1 M9 ERADM2 sec Cue1p Ubc6p Ubc7p Doa10p complex
   KLMA_30028_OG_M1_M9_misf_G4 -> KLMA_30028_OG_M1_M9_misf_G5  (endoplasmic reticulum)

4804. KLMA_30028_degradation_misfolding_c
   KLMA 30028 misfolding -> KLMA 30028 subunit  (cytoplasm)

4805. r_KLMA_30028_subunit_degradation
   782 ATP + 782 H2O + KLMA 30028 subunit -> 782 H+ + 782 ADP + 782 phosphate + 33 L-glycine + 35 L-serine + 31 L-glutamate + 24 L-glutamine + 38 L-aspartate + 37 L-alanine + 44 L-asparagine + 30 L-arginine + 31 L-threonine + 5 L-cysteine + 8 L-tryptophan + 12 L-methionine + 54 L-leucine + 54 L-valine + 30 L-isoleucine + 38 L-lysine + 21 L-proline + 18 L-histidine + 32 L-phenylalanine + 28 L-tyrosine  (cytoplasm)

4806. KLMA 30028 OG M1 M9 cycle accumulation
   KLMA_30028_OG_M1_M9_misf -> KLMA_30028_OG_M1_M9_misf2  (endoplasmic reticulum)

4807. KLMA 30028 OG M1 M8 GLNG Golgi N linked glycosylation I sec Och1p complex
   2 GDP-alpha-D-mannose[Golgi] + KLMA 30028 OG M1 M8[Golgi] -> 2 GDP[Golgi] + KLMA 30028 OG M1 M8 GNG G1[Golgi]  (Golgi)

4808. KLMA 30028 OG M1 M8 GLNG Golgi N linked glycosylation II sec MPOLI complex
   2 GDP-alpha-D-mannose[Golgi] + KLMA 30028 OG M1 M8 GNG G1[Golgi] -> 2 GDP[Golgi] + KLMA 30028 OG M1 M8 GNG G2[Golgi]  (Golgi)

4809. KLMA 30028 OG M1 M8 GLNG Golgi N linked glycosylation III sec MPoLII complex
   15.6 GDP-alpha-D-mannose[Golgi] + KLMA 30028 OG M1 M8 GNG G2[Golgi] -> 15.6 GDP[Golgi] + KLMA 30028 OG M1 M8 GNG G3[Golgi]  (Golgi)

4810. KLMA 30028 OG M1 M8 GLNG Golgi N linked glycosylation II sec Mnn1p Mnn2p Mnn5p complex
   2 GDP-alpha-D-mannose[Golgi] + KLMA 30028 OG M1 M8 GNG G3[Golgi] -> 2 GDP[Golgi] + KLMA 30028 OG M1 M8 GNG G4[Golgi]  (Golgi)

4811. KLMA 30028 OG M1 M8 GNG G4 GLOG Golgi O linked manosylation I sec Kre2p ktr1p ktr3p complex
   6 GDP-alpha-D-mannose[Golgi] + KLMA 30028 OG M1 M8 GNG G4[Golgi] -> 6 GDP[Golgi] + KLMA 30028 OG M1 M8 GNG G4 GOG G1[Golgi]  (Golgi)

4812. KLMA 30028 OG M1 M8 GNG G4 GLOG Golgi O linked manosylation II sec Mnn1p complex
   4 GDP-alpha-D-mannose[Golgi] + KLMA 30028 OG M1 M8 GNG G4 GOG G1[Golgi] -> 4 GDP[Golgi] + KLMA 30028 OG M1 M8 GNG G4 GOG G2[Golgi]  (Golgi)

4813. KLMA_30028_OG_M1_M8_GNG_G4_GOG_G2 Mature
   KLMA 30028 OG M1 M8 GNG G4 GOG G2[Golgi] -> KLMA 30028 OG M1 M8 GNG G4 GOG G2 mature[Golgi]  (Golgi)

4814. KLMA_30028_OG_M1_M8_GNG_G4_GOG_G2_mature_GLER3_final demand
   KLMA_30028_mature -> KLMA_30028_folding  (endoplasmic reticulum)

4815. KLMA 30031 OG M1 M9 ERAD2B
   KLMA_30031_OG_M1_M9_misf -> KLMA_30031_OG_M1_M9_misf_G1  (endoplasmic reticulum)

4816. KLMA 30031 OG M1 M9 GPImisfoldII
   KLMA_30031_OG_M1_M9_misf_G3 -> KLMA_30031_OG_M1_M9_misf_G4  (endoplasmic reticulum)

4817. KLMA_30031_OG_M1_M9_Survaliancecplx formation of misfoled protein_Yos9p_Hrd3p_Hrd1p_Usa1p_Der1p
   KLMA_30031_OG_M1_M9_misf_G4 -> KLMA_30031_OG_M1_M9_misf_G5  (endoplasmic reticulum)

4818. KLMA_30031_degradation_misfolding_c
   KLMA 30031 misfolding -> KLMA 30031 subunit  (cytoplasm)

4819. r_KLMA_30031_subunit_degradation
   496 ATP + 496 H2O + KLMA 30031 subunit -> 496 H+ + 496 ADP + 496 phosphate + 17 L-glycine + 21 L-serine + 26 L-glutamate + 17 L-glutamine + 26 L-aspartate + 26 L-alanine + 21 L-asparagine + 17 L-arginine + 24 L-threonine + 10 L-tryptophan + 7 L-methionine + 33 L-leucine + 25 L-valine + 21 L-isoleucine + 32 L-lysine + 20 L-proline + 8 L-histidine + 22 L-phenylalanine + 10 L-tyrosine  (cytoplasm)

4820. KLMA 30031 OG M1 M9 cycle accumulation
   KLMA_30031_OG_M1_M9_misf -> KLMA_30031_OG_M1_M9_misf2  (endoplasmic reticulum)

4821. KLMA 30031 OG M1 M8 GLNG Golgi N linked glycosylation I sec Och1p complex
   GDP-alpha-D-mannose[Golgi] + KLMA 30031 OG M1 M8[Golgi] -> GDP[Golgi] + KLMA 30031 OG M1 M8 GNG G1[Golgi]  (Golgi)

4822. KLMA 30031 OG M1 M8 GLNG Golgi N linked glycosylation II sec MPOLI complex
   GDP-alpha-D-mannose[Golgi] + KLMA 30031 OG M1 M8 GNG G1[Golgi] -> GDP[Golgi] + KLMA 30031 OG M1 M8 GNG G2[Golgi]  (Golgi)

4823. KLMA 30031 OG M1 M8 GLNG Golgi N linked glycosylation III sec MPoLII complex
   7.8 GDP-alpha-D-mannose[Golgi] + KLMA 30031 OG M1 M8 GNG G2[Golgi] -> 7.8 GDP[Golgi] + KLMA 30031 OG M1 M8 GNG G3[Golgi]  (Golgi)

4824. KLMA 30031 OG M1 M8 GLNG Golgi N linked glycosylation II sec Mnn1p Mnn2p Mnn5p complex
   GDP-alpha-D-mannose[Golgi] + KLMA 30031 OG M1 M8 GNG G3[Golgi] -> GDP[Golgi] + KLMA 30031 OG M1 M8 GNG G4[Golgi]  (Golgi)

4825. KLMA 30031 OG M1 M8 GNG G4 GLOG Golgi O linked manosylation I sec Kre2p ktr1p ktr3p complex
   6 GDP-alpha-D-mannose[Golgi] + KLMA 30031 OG M1 M8 GNG G4[Golgi] -> 6 GDP[Golgi] + KLMA 30031 OG M1 M8 GNG G4 GOG G1[Golgi]  (Golgi)

4826. KLMA 30031 OG M1 M8 GNG G4 GLOG Golgi O linked manosylation II sec Mnn1p complex
   4 GDP-alpha-D-mannose[Golgi] + KLMA 30031 OG M1 M8 GNG G4 GOG G1[Golgi] -> 4 GDP[Golgi] + KLMA 30031 OG M1 M8 GNG G4 GOG G2[Golgi]  (Golgi)

4827. KLMA_30031_OG_M1_M8_GNG_G4_GOG_G2 Mature
   KLMA 30031 OG M1 M8 GNG G4 GOG G2[Golgi] -> KLMA 30031 OG M1 M8 GNG G4 GOG G2 mature[Golgi]  (Golgi)

4828. KLMA 30031 OG M1 M8 GNG G4 GOG G2 mature transportFromGolgiToOthercompartment
   KLMA 30031 OG M1 M8 GNG G4 GOG G2 mature[Golgi] -> KLMA 30031 folding[Golgi]  (Golgi)

4829. KLMA 30034 M9 ERAD2B
   KLMA_30034_M9_misf -> KLMA_30034_M9_misf_G1  (endoplasmic reticulum)

4830. KLMA 30034 M9 GPImisfoldII
   KLMA_30034_M9_misf_G3 -> KLMA_30034_M9_misf_G4  (endoplasmic reticulum)

4831. KLMA_30034_M9_Survaliancecplx formation of misfoled protein_Yos9p_Hrd3p_Hrd1p_Usa1p_Der1p
   KLMA_30034_M9_misf_G4 -> KLMA_30034_M9_misf_G5  (endoplasmic reticulum)

4832. KLMA_30034_degradation_misfolding_c
   KLMA 30034 misfolding -> KLMA 30034 subunit  (cytoplasm)

4833. r_KLMA_30034_subunit_degradation
   1657 ATP + 1657 H2O + KLMA 30034 subunit -> 1657 H+ + 1657 ADP + 1657 phosphate + 71 L-glycine + 125 L-serine + 65 L-glutamate + 51 L-glutamine + 56 L-aspartate + 78 L-alanine + 56 L-asparagine + 66 L-arginine + 81 L-threonine + 20 L-cysteine + 16 L-tryptophan + 33 L-methionine + 157 L-leucine + 85 L-valine + 100 L-isoleucine + 66 L-lysine + 27 L-proline + 17 L-histidine + 61 L-phenylalanine + 45 L-tyrosine  (cytoplasm)

4834. KLMA 30034 M9 cycle accumulation
   KLMA_30034_M9_misf -> KLMA_30034_M9_misf2  (endoplasmic reticulum)

4835. KLMA 30034 M8 GLNG Golgi N linked glycosylation I sec Och1p complex
   8 GDP-alpha-D-mannose[Golgi] + KLMA 30034 M8[Golgi] -> 8 GDP[Golgi] + KLMA 30034 M8 GNG G1[Golgi]  (Golgi)

4836. KLMA 30034 M8 GLNG Golgi N linked glycosylation II sec MPOLI complex
   8 GDP-alpha-D-mannose[Golgi] + KLMA 30034 M8 GNG G1[Golgi] -> 8 GDP[Golgi] + KLMA 30034 M8 GNG G2[Golgi]  (Golgi)

4837. KLMA 30034 M8 GLNG Golgi N linked glycosylation III sec MPoLII complex
   62.4 GDP-alpha-D-mannose[Golgi] + KLMA 30034 M8 GNG G2[Golgi] -> 62.4 GDP[Golgi] + KLMA 30034 M8 GNG G3[Golgi]  (Golgi)

4838. KLMA 30034 M8 GLNG Golgi N linked glycosylation II sec Mnn1p Mnn2p Mnn5p complex
   8 GDP-alpha-D-mannose[Golgi] + KLMA 30034 M8 GNG G3[Golgi] -> 8 GDP[Golgi] + KLMA 30034 M8 GNG G4[Golgi]  (Golgi)

4839. KLMA_30034_M8_GNG_G4 Mature
   KLMA 30034 M8 GNG G4[Golgi] -> KLMA 30034 M8 GNG G4 mature[Golgi]  (Golgi)

4840. KLMA_30035_ERAD2B
   KLMA_30035_misf -> KLMA_30035_misf_G1  (endoplasmic reticulum)

4841. KLMA_30035_ER no real function3
   KLMA_30035_misf_G1 -> KLMA_30035_misf_G2  (endoplasmic reticulum)

4842. KLMA_30035_ER no real function4
   KLMA_30035_misf_G2 -> KLMA_30035_misf_G3  (endoplasmic reticulum)

4843. KLMA 30035 GPImisfoldII
   KLMA_30035_misf_G3 -> KLMA_30035_misf_G4  (endoplasmic reticulum)

4844. KLMA 30035 sec Cue1p Ubc6p Ubc7p Hrd1p Hrd3p Der1p complex
   KLMA_30035_misf_G4 -> KLMA_30035_misf_G5  (endoplasmic reticulum)

4845. KLMA_30035_ERADM2_sec_Cue1p_Ubc6p_Ubc7p_Doa10p_complex
   KLMA_30035_misf_G4 -> KLMA_30035_misf_G5  (endoplasmic reticulum)

4846. KLMA 30035 ERAD sec Dsk2p Rad23p Uba1p complex
   KLMA 30035 misf G6 -> KLMA 30035 misfolding  (cytoplasm)

4847. KLMA_30035_degradation_misfolding_c
   KLMA 30035 misfolding -> KLMA 30035 subunit  (cytoplasm)

4848. r_KLMA_30035_subunit_degradation
   254 ATP + 254 H2O + KLMA 30035 subunit -> 254 H+ + 254 ADP + 254 phosphate + 16 L-glycine + 12 L-serine + 8 L-glutamate + 5 L-glutamine + 5 L-aspartate + 21 L-alanine + 7 L-asparagine + 7 L-arginine + 11 L-threonine + L-cysteine + L-tryptophan + 7 L-methionine + 25 L-leucine + 10 L-valine + 11 L-isoleucine + 10 L-lysine + 6 L-proline + 5 L-histidine + 14 L-phenylalanine + 15 L-tyrosine  (cytoplasm)

4849. KLMA_30035_cycle_accumulation
   KLMA_30035_misf -> KLMA_30035_misf2  (endoplasmic reticulum)

4850. KLMA_30035 Mature
   KLMA_30035[Golgi] -> KLMA 30035 mature[Golgi]  (Golgi)

4851. KLMA 30063 M9 ERAD2B
   KLMA_30063_M9_misf -> KLMA_30063_M9_misf_G1  (endoplasmic reticulum)

4852. KLMA 30063 M9 GPImisfoldII
   KLMA_30063_M9_misf_G3 -> KLMA_30063_M9_misf_G4  (endoplasmic reticulum)

4853. KLMA_30063_M9_Survaliancecplx formation of misfoled protein_Yos9p_Hrd3p_Hrd1p_Usa1p_Der1p
   KLMA_30063_M9_misf_G4 -> KLMA_30063_M9_misf_G5  (endoplasmic reticulum)

4854. KLMA_30063_degradation_misfolding_c
   KLMA 30063 misfolding -> KLMA 30063 subunit  (cytoplasm)

4855. r_KLMA_30063_subunit_degradation
   504 ATP + 504 H2O + KLMA 30063 subunit -> 504 H+ + 504 ADP + 504 phosphate + 12 L-glycine + 32 L-serine + 19 L-glutamate + 14 L-glutamine + 16 L-aspartate + 17 L-alanine + 13 L-asparagine + 17 L-arginine + 22 L-threonine + 4 L-cysteine + 10 L-tryptophan + 15 L-methionine + 54 L-leucine + 18 L-valine + 26 L-isoleucine + 22 L-lysine + 13 L-proline + 8 L-histidine + 32 L-phenylalanine + 25 L-tyrosine  (cytoplasm)

4856. KLMA 30063 M9 cycle accumulation
   KLMA_30063_M9_misf -> KLMA_30063_M9_misf2  (endoplasmic reticulum)

4857. KLMA 30063 M8 GLNG Golgi N linked glycosylation I sec Och1p complex
   GDP-alpha-D-mannose[Golgi] + KLMA 30063 M8[Golgi] -> GDP[Golgi] + KLMA 30063 M8 GNG G1[Golgi]  (Golgi)

4858. KLMA 30063 M8 GLNG Golgi N linked glycosylation II sec MPOLI complex
   GDP-alpha-D-mannose[Golgi] + KLMA 30063 M8 GNG G1[Golgi] -> GDP[Golgi] + KLMA 30063 M8 GNG G2[Golgi]  (Golgi)

4859. KLMA 30063 M8 GLNG Golgi N linked glycosylation III sec MPoLII complex
   7.8 GDP-alpha-D-mannose[Golgi] + KLMA 30063 M8 GNG G2[Golgi] -> 7.8 GDP[Golgi] + KLMA 30063 M8 GNG G3[Golgi]  (Golgi)

4860. KLMA 30063 M8 GLNG Golgi N linked glycosylation II sec Mnn1p Mnn2p Mnn5p complex
   GDP-alpha-D-mannose[Golgi] + KLMA 30063 M8 GNG G3[Golgi] -> GDP[Golgi] + KLMA 30063 M8 GNG G4[Golgi]  (Golgi)

4861. KLMA_30063_M8_GNG_G4 Mature
   KLMA 30063 M8 GNG G4[Golgi] -> KLMA 30063 M8 GNG G4 mature[Golgi]  (Golgi)

4862. KLMA_30073_ERAD2B
   KLMA_30073_misf -> KLMA_30073_misf_G1  (endoplasmic reticulum)

4863. KLMA_30073_ER no real function3
   KLMA_30073_misf_G1 -> KLMA_30073_misf_G2  (endoplasmic reticulum)

4864. KLMA_30073_ER no real function4
   KLMA_30073_misf_G2 -> KLMA_30073_misf_G3  (endoplasmic reticulum)

4865. KLMA 30073 GPImisfoldII
   KLMA_30073_misf_G3 -> KLMA_30073_misf_G4  (endoplasmic reticulum)

4866. KLMA_30073_Survaliancecplx formation of misfoled protein_Yos9p_Hrd3p_Hrd1p_Usa1p_Der1p
   KLMA_30073_misf_G4 -> KLMA_30073_misf_G5  (endoplasmic reticulum)

4867. KLMA 30073 ERAD sec Dsk2p Rad23p Uba1p complex
   KLMA 30073 misf G6 -> KLMA 30073 misfolding  (cytoplasm)

4868. KLMA_30073_degradation_misfolding_c
   KLMA 30073 misfolding -> KLMA 30073 subunit  (cytoplasm)

4869. r_KLMA_30073_subunit_degradation
   752 ATP + 752 H2O + KLMA 30073 subunit -> 752 H+ + 752 ADP + 752 phosphate + 56 L-glycine + 41 L-serine + 27 L-glutamate + 12 L-glutamine + 14 L-aspartate + 46 L-alanine + 37 L-asparagine + 11 L-arginine + 24 L-threonine + 7 L-cysteine + 12 L-tryptophan + 9 L-methionine + 50 L-leucine + 55 L-valine + 54 L-isoleucine + 31 L-lysine + 21 L-proline + 7 L-histidine + 40 L-phenylalanine + 26 L-tyrosine  (cytoplasm)

4870. KLMA_30073_cycle_accumulation
   KLMA_30073_misf -> KLMA_30073_misf2  (endoplasmic reticulum)

4871. KLMA_30073 Mature
   KLMA_30073[Golgi] -> KLMA 30073 mature[Golgi]  (Golgi)

4872. KLMA_30089 folding into m
   KLMA 30089 peptide -> KLMA 30089 folding  (mitochondrion)

4873. KLMA_30089 Misfolding
   KLMA 30089 folding -> KLMA 30089 misfolding  (mitochondrion)

4874. KLMA_30089 Misfolding
   KLMA 30089 misfolding -> KLMA 30089 subunit  (mitochondrion)

4875. KLMA 30093 M9 ERAD2B
   KLMA_30093_M9_misf -> KLMA_30093_M9_misf_G1  (endoplasmic reticulum)

4876. KLMA 30093 M9 GPImisfoldII
   KLMA_30093_M9_misf_G3 -> KLMA_30093_M9_misf_G4  (endoplasmic reticulum)

4877. KLMA_30093_M9_Survaliancecplx formation of misfoled protein_Yos9p_Hrd3p_Hrd1p_Usa1p_Der1p
   KLMA_30093_M9_misf_G4 -> KLMA_30093_M9_misf_G5  (endoplasmic reticulum)

4878. KLMA_30093_degradation_misfolding_c
   KLMA 30093 misfolding -> KLMA 30093 subunit  (cytoplasm)

4879. r_KLMA_30093_subunit_degradation
   387 ATP + 387 H2O + KLMA 30093 subunit -> 387 H+ + 387 ADP + 387 phosphate + 32 L-glycine + 19 L-serine + 8 L-glutamate + 13 L-glutamine + 6 L-aspartate + 23 L-alanine + 19 L-asparagine + 12 L-arginine + 18 L-threonine + 4 L-cysteine + L-tryptophan + 7 L-methionine + 27 L-leucine + 26 L-valine + 24 L-isoleucine + 15 L-lysine + 9 L-proline + 6 L-histidine + 17 L-phenylalanine + 13 L-tyrosine  (cytoplasm)

4880. KLMA 30093 M9 cycle accumulation
   KLMA_30093_M9_misf -> KLMA_30093_M9_misf2  (endoplasmic reticulum)

4881. KLMA 30093 M8 GLNG Golgi N linked glycosylation I sec Och1p complex
   2 GDP-alpha-D-mannose[Golgi] + KLMA 30093 M8[Golgi] -> 2 GDP[Golgi] + KLMA 30093 M8 GNG G1[Golgi]  (Golgi)

4882. KLMA 30093 M8 GLNG Golgi N linked glycosylation II sec MPOLI complex
   2 GDP-alpha-D-mannose[Golgi] + KLMA 30093 M8 GNG G1[Golgi] -> 2 GDP[Golgi] + KLMA 30093 M8 GNG G2[Golgi]  (Golgi)

4883. KLMA 30093 M8 GLNG Golgi N linked glycosylation III sec MPoLII complex
   15.6 GDP-alpha-D-mannose[Golgi] + KLMA 30093 M8 GNG G2[Golgi] -> 15.6 GDP[Golgi] + KLMA 30093 M8 GNG G3[Golgi]  (Golgi)

4884. KLMA 30093 M8 GLNG Golgi N linked glycosylation II sec Mnn1p Mnn2p Mnn5p complex
   2 GDP-alpha-D-mannose[Golgi] + KLMA 30093 M8 GNG G3[Golgi] -> 2 GDP[Golgi] + KLMA 30093 M8 GNG G4[Golgi]  (Golgi)

4885. KLMA_30093_M8_GNG_G4 Mature
   KLMA 30093 M8 GNG G4[Golgi] -> KLMA 30093 M8 GNG G4 mature[Golgi]  (Golgi)

4886. KLMA_30105 folding into m
   KLMA 30105 peptide -> KLMA 30105 folding  (mitochondrion)

4887. KLMA_30105 Misfolding
   KLMA 30105 folding -> KLMA 30105 misfolding  (mitochondrion)

4888. KLMA_30105 Misfolding
   KLMA 30105 misfolding -> KLMA 30105 subunit  (mitochondrion)

4889. KLMA 30107 GPI G6 OG M1 M9 ERAD2B
   KLMA_30107_GPI_G6_OG_M1_M9_misf -> KLMA_30107_GPI_G6_OG_M1_M9_misf_G1  (endoplasmic reticulum)

4890. KLMA 30107 GPI G6 OG M1 M9 sec Cue1p Ubc6p Ubc7p Hrd1p Hrd3p Der1p complex
   KLMA_30107_GPI_G6_OG_M1_M9_misf_G4 -> KLMA_30107_GPI_G6_OG_M1_M9_misf_G5  (endoplasmic reticulum)

4891. KLMA 30107 GPI G6 OG M1 M9 ERADM2 sec Cue1p Ubc6p Ubc7p Doa10p complex
   KLMA_30107_GPI_G6_OG_M1_M9_misf_G4 -> KLMA_30107_GPI_G6_OG_M1_M9_misf_G5  (endoplasmic reticulum)

4892. KLMA_30107_degradation_misfolding_c
   KLMA 30107 misfolding -> KLMA 30107 subunit  (cytoplasm)

4893. r_KLMA_30107_subunit_degradation
   650 ATP + 650 H2O + KLMA 30107 subunit -> 650 H+ + 650 ADP + 650 phosphate + 32 L-glycine + 36 L-serine + 35 L-glutamate + 13 L-glutamine + 24 L-aspartate + 33 L-alanine + 19 L-asparagine + 25 L-arginine + 29 L-threonine + 9 L-cysteine + 5 L-tryptophan + 8 L-methionine + 40 L-leucine + 27 L-valine + 46 L-isoleucine + 38 L-lysine + 24 L-proline + 10 L-histidine + 30 L-phenylalanine + 18 L-tyrosine  (cytoplasm)

4894. KLMA 30107 GPI G6 OG M1 M9 cycle accumulation
   KLMA_30107_GPI_G6_OG_M1_M9_misf -> KLMA_30107_GPI_G6_OG_M1_M9_misf2  (endoplasmic reticulum)

4895. KLMA 30107 GPI G6 OG M1 M8 GLNG Golgi N linked glycosylation I sec Och1p complex
   2 GDP-alpha-D-mannose[Golgi] + KLMA 30107 GPI G6 OG M1 M8[Golgi] -> 2 GDP[Golgi] + KLMA 30107 GPI G6 OG M1 M8 GNG G1[Golgi]  (Golgi)

4896. KLMA 30107 GPI G6 OG M1 M8 GLNG Golgi N linked glycosylation II sec MPOLI complex
   2 GDP-alpha-D-mannose[Golgi] + KLMA 30107 GPI G6 OG M1 M8 GNG G1[Golgi] -> 2 GDP[Golgi] + KLMA 30107 GPI G6 OG M1 M8 GNG G2[Golgi]  (Golgi)

4897. KLMA 30107 GPI G6 OG M1 M8 GLNG Golgi N linked glycosylation III sec MPoLII complex
   15.6 GDP-alpha-D-mannose[Golgi] + KLMA 30107 GPI G6 OG M1 M8 GNG G2[Golgi] -> 15.6 GDP[Golgi] + KLMA 30107 GPI G6 OG M1 M8 GNG G3[Golgi]  (Golgi)

4898. KLMA 30107 GPI G6 OG M1 M8 GLNG Golgi N linked glycosylation II sec Mnn1p Mnn2p Mnn5p complex
   2 GDP-alpha-D-mannose[Golgi] + KLMA 30107 GPI G6 OG M1 M8 GNG G3[Golgi] -> 2 GDP[Golgi] + KLMA 30107 GPI G6 OG M1 M8 GNG G4[Golgi]  (Golgi)

4899. KLMA 30107 GPI G6 OG M1 M8 GNG G4 GLOG Golgi O linked manosylation I sec Kre2p ktr1p ktr3p complex
   9 GDP-alpha-D-mannose[Golgi] + KLMA 30107 GPI G6 OG M1 M8 GNG G4[Golgi] -> 9 GDP[Golgi] + KLMA 30107 GPI G6 OG M1 M8 GNG G4 GOG G1[Golgi]  (Golgi)

4900. KLMA 30107 GPI G6 OG M1 M8 GNG G4 GLOG Golgi O linked manosylation II sec Mnn1p complex
   6 GDP-alpha-D-mannose[Golgi] + KLMA 30107 GPI G6 OG M1 M8 GNG G4 GOG G1[Golgi] -> 6 GDP[Golgi] + KLMA 30107 GPI G6 OG M1 M8 GNG G4 GOG G2[Golgi]  (Golgi)

4901. KLMA_30107_GPI_G6_OG_M1_M8_GNG_G4_GOG_G2 Mature
   KLMA 30107 GPI G6 OG M1 M8 GNG G4 GOG G2[Golgi] -> KLMA 30107 GPI G6 OG M1 M8 GNG G4 GOG G2 mature[Golgi]  (Golgi)

4902. KLMA_30107_GPI_G6_OG_M1_M8_GNG_G4_GOG_G2_mature_GLER3_final demand
   KLMA_30107_mature -> KLMA_30107_folding  (endoplasmic reticulum)

4903. KLMA 30124 GPI G6 ERAD2B
   KLMA_30124_GPI_G6_misf -> KLMA_30124_GPI_G6_misf_G1  (endoplasmic reticulum)

4904. KLMA_30124_GPI_G6_ER no real function3
   KLMA_30124_GPI_G6_misf_G1 -> KLMA_30124_GPI_G6_misf_G2  (endoplasmic reticulum)

4905. KLMA_30124_GPI_G6_ER no real function4
   KLMA_30124_GPI_G6_misf_G2 -> KLMA_30124_GPI_G6_misf_G3  (endoplasmic reticulum)

4906. KLMA_30124_GPI_G6_Survaliancecplx formation of misfoled protein_Yos9p_Hrd3p_Hrd1p_Usa1p_Der1p
   KLMA_30124_GPI_G6_misf_G4 -> KLMA_30124_GPI_G6_misf_G5  (endoplasmic reticulum)

4907. KLMA 30124 GPI G6 ERAD sec Dsk2p Rad23p Uba1p complex
   KLMA 30124 GPI G6 misf G6 -> KLMA 30124 misfolding  (cytoplasm)

4908. KLMA_30124_degradation_misfolding_c
   KLMA 30124 misfolding -> KLMA 30124 subunit  (cytoplasm)

4909. r_KLMA_30124_subunit_degradation
   235 ATP + 235 H2O + KLMA 30124 subunit -> 235 H+ + 235 ADP + 235 phosphate + 16 L-glycine + 13 L-serine + 6 L-glutamate + 5 L-glutamine + 2 L-aspartate + 12 L-alanine + 8 L-asparagine + 8 L-arginine + 14 L-threonine + L-cysteine + 3 L-tryptophan + 5 L-methionine + 25 L-leucine + 16 L-valine + 10 L-isoleucine + 9 L-lysine + 6 L-proline + 4 L-histidine + 10 L-phenylalanine + 9 L-tyrosine  (cytoplasm)

4910. KLMA 30124 GPI G6 cycle accumulation
   KLMA_30124_GPI_G6_misf -> KLMA_30124_GPI_G6_misf2  (endoplasmic reticulum)

4911. KLMA_30124_GPI_G6 Mature
   KLMA 30124 GPI G6[Golgi] -> KLMA 30124 GPI G6 mature[Golgi]  (Golgi)

4912. KLMA_30148 folding into m
   KLMA 30148 peptide -> KLMA 30148 folding  (mitochondrion)

4913. KLMA_30148 Misfolding
   KLMA 30148 folding -> KLMA 30148 misfolding  (mitochondrion)

4914. KLMA_30148 Misfolding
   KLMA 30148 misfolding -> KLMA 30148 subunit  (mitochondrion)

4915. KLMA 30152 M9 ERAD2B
   KLMA_30152_M9_misf -> KLMA_30152_M9_misf_G1  (endoplasmic reticulum)

4916. KLMA 30152 M9 GPImisfoldII
   KLMA_30152_M9_misf_G3 -> KLMA_30152_M9_misf_G4  (endoplasmic reticulum)

4917. KLMA_30152_M9_Survaliancecplx formation of misfoled protein_Yos9p_Hrd3p_Hrd1p_Usa1p_Der1p
   KLMA_30152_M9_misf_G4 -> KLMA_30152_M9_misf_G5  (endoplasmic reticulum)

4918. KLMA_30152_degradation_misfolding_c
   KLMA 30152 misfolding -> KLMA 30152 subunit  (cytoplasm)